One subsystem of Path2Models BMID000000141543, a genome-scale metabolic model of Pelodictyon luteolum (strain DSM 273): 4 reactions and 3 genes.
The model assigns no subsystems; reactions are grouped by the KEGG pathway of their KEGG reaction, so a group may be only a fragment of its pathway. Arrows are two-way because the pipeline did not curate directions.

- H2O + 5-oxo-4,5-dihydro-2-furylacetate ⇌ H(+) + 3-oxoadipate in the intracellular. 4-carboxymethylbut-3-en-4-olide enol-lactonohydrolase (EC 3.1.1.24), encoded by MetaCyc_GHDM_295_MONOMER. KEGG R02991.
- H(+) + (3E)-2-oxohex-3-enedioate ⇌ CO(2) + 2-Hydroxy-2,4-pentadienoate in the intracellular. 4-Oxalocrotonate carboxy-lyase (EC 4.1.1.77), no gene assigned. KEGG R02602.
- 2-Hydroxymuconate semialdehyde + H2O + NAD(+) ⇌ H(+) + NADH(2-) + (3E)-2-oxohex-3-enedioate in the intracellular. 2-Hydroxymuconate semialdehyde:NAD+ 6-oxidoreductase (EC 1.2.1.-, 1.2.1.32, 1.2.1.85), encoded by MetaCyc_GHDM_363_MONOMER. KEGG R02762.
- H(+) + NADH(2-) + acetyl-CoA(4-) ⇌ CoA + acetaldehyde + NAD(+) in the intracellular. acetaldehyde:NAD+ oxidoreductase (CoA-acetylating) (EC 1.2.1.10), encoded by MetaCyc_GHDM_310_MONOMER or MetaCyc_GHDM_363_MONOMER. KEGG R00228.

Genes: MetaCyc_GHDM_363_MONOMER, MetaCyc_GHDM_310_MONOMER, MetaCyc_GHDM_295_MONOMER

Subsystem: Benzoate degradation